Organism: Homo sapiens
Category: Metabolic

Description:
A triglyceride (TG, triacylglycerol, TAG, or triacylglyceride) is an ester derived from glycerol and three fatty acids. Triglycerides are the main constituents of body fat in humans and other animals, as well as vegetable fat. They are also present in the blood to enable the bidirectional transference of adipose fat and blood glucose from the liver, and are a major component of human skin oils. (Wikipedia) De novo biosynthesis of triglycerides is also known as the phosphatidic acid pathway, and it is mainly associated with the liver and adipose tissue. All membrane-localized enzymes are coloured dark green in the image. First, dihydroxyacetone phosphate (or glycerone phosphate) from glycolysis is used by the cytosolic enzyme glycerol-3-phosphate dehydrogenase [NAD(+)] to synthesize sn-glycerol 3-phosphate. Second, the mitochondrial outer membrane enzyme glycerol-3-phosphate acyltransferase esterifies an acyl-group to the sn-1 position of sn-glycerol 3-phosphate to form 1-acyl-sn-glycerol 3-phosphate (lysophosphatidic acid or LPA). The next three steps are localized to the endoplasmic reticulum membrane. The enzyme 1-acyl-sn-glycerol-3-phosphate acyltransferase converts LPA into phosphatidic acid (1,2-diacyl-sn-glycerol 3-phosphate) by esterifying an acyl-group to the sn-2 position of the glycerol backbone. Next, magnesium-dependent phosphatidate phosphatase catalyzes the conversion of phosphatidic acid into diacylglycerol. Last, the enzyme diacylglycerol O-acyltransferase synthesizes triacylglycerol from diacylglycerol and a fatty acyl-CoA.

Proteins:
Glycerol-3-phosphate acyltransferase 1, mitochondrial (GPAM, Q9HCL2); Glycerol-3-phosphate dehydrogenase [NAD(+)], cytoplasmic (GPD1, P21695); 1-acyl-sn-glycerol-3-phosphate acyltransferase alpha (AGPAT1, Q99943); Diacylglycerol O-acyltransferase 1 (DGAT1, O75907); Phosphatidate phosphatase LPIN1 (LPIN1, Q14693)

Metabolites:
Coenzyme A; DG(8:0/i-15:0/0:0); Dihydroxyacetone phosphate; Glycerol 3-phosphate; Hydrogen Ion; Isopentadecanoyl-CoA; LPA(8:0/0:0); NAD; NADH; Octanoyl-CoA; PA(8:0/i-15:0); Phosphate; TG(8:0/i-15:0/13:0); Tridecanoyl-CoA; Water

Reactions:
1. NADH + Dihydroxyacetone phosphate + Hydrogen Ion => NAD + Glycerol 3-phosphate; enzyme: Glycerol-3-phosphate dehydrogenase [NAD(+)], cytoplasmic (GPD1)
2. Octanoyl-CoA + Glycerol 3-phosphate => Coenzyme A + LPA(8:0/0:0); enzyme: Glycerol-3-phosphate acyltransferase 1, mitochondrial (GPAM)
3. LPA(8:0/0:0) + Isopentadecanoyl-CoA => Coenzyme A + PA(8:0/i-15:0); enzyme: 1-acyl-sn-glycerol-3-phosphate acyltransferase alpha (AGPAT1)
4. Water + PA(8:0/i-15:0) => DG(8:0/i-15:0/0:0) + Phosphate; enzyme: Phosphatidate phosphatase LPIN1 (LPIN1)
5. DG(8:0/i-15:0/0:0) + Tridecanoyl-CoA => Coenzyme A + TG(8:0/i-15:0/13:0); enzyme: Diacylglycerol O-acyltransferase 1 (DGAT1)

Linked pathways:
Glycolysis via Dihydroxyacetone phosphate

References:
PMID 18238778, PMID 21873652, PMID 16214399, PMID 8944226, PMID 24549054, PMID 7772607, PMID 14702039, PMID 17974005

Pathway: De Novo Triacylglycerol Biosynthesis TG(8:0/i-15:0/13:0) (SMP0037606, PW038509)